One subsystem of Francisella tularensis subsp. tularensis Schu 4 (ModelSEED/ProjectNotebooks), a genome-scale metabolic model of Francisella tularensis subsp. tularensis SCHU S4: 4 reactions and 3 genes.
The model file names no subsystems; reactions are grouped by the subsystem or pathway that their identifiers have in BiGG, VMH, KEGG or MetaCyc, so a group may be only a fragment of its pathway.

- 2-Oxo-6-aminocaproate → H+ + H2O + delta1-Piperideine-2-carboxylate in the cytosol. 6-Amino-2-oxohexanoate cyclation, spontaneous (no gene).
- H+ + L-Lysine → CO2 + Cadaverine in the cytosol. L-Lysine carboxy-lyase (EC 4.1.1.18), encoded by peg_953.
- L-Lysine ⇌ L-beta-Lysine in the cytosol. L-Lysine 2,3-aminomutase (EC 5.4.3.2), encoded by peg_816.
- H+ + NADH + Crotonyl-CoA → NAD + Butyryl-CoA in the cytosol. Butanoyl-CoA:(acceptor) 2,3-oxidoreductase (EC 1.3.1.44, 1.3.8.1), encoded by peg_1236.

Genes: peg_953, peg_816, peg_1236

Subsystem: Lysine degradation